Lactobacillus plantarum strain NCU116 (Tjmoutinho/Lactobacillus): Cysteine and methionine metabolism
Organism: Lactiplantibacillus plantarum
18 reactions and 19 genes.
The model file names no subsystems; reactions are grouped by the subsystem or pathway that their identifiers have in BiGG, VMH, KEGG or MetaCyc, so a group may be only a fragment of its pathway.

1. acetyl-CoA:L-serine O-acetyltransferase, EC 2.3.1.30
   Acetyl-CoA + L-Serine => CoA + O-Acetyl-L-serine  (cytosol)
   Genes: 1590_._269_._peg_._898

2. Methylthioadenosine methylthioribohydrolase, EC 3.2.2.16, 3.2.2.9
   H2O + 5-Methylthioadenosine <=> Adenine + 5-Methylthio-D-ribose  (cytosol)
   Genes: 1590_._269_._peg_._2379 and 1590_._269_._peg_._2379

3. S-Adenosyl-L-homocysteine homocysteinylribohydrolase, EC 3.2.2.9
   H2O + S-Adenosyl-homocysteine <=> Adenine + S-Ribosylhomocysteine  (cytosol)
   Genes: 1590_._269_._peg_._2379 and 1590_._269_._peg_._2379

4. L-Cysteine hydrogen-sulfide-lyase (deaminating; pyruvate-forming), EC 4.1.99.1, 4.4.1.1, 4.4.1.28
   H2O + L-Cysteine => NH3 + Pyruvate + H+ + H2S  (cytosol)
   Genes: 1590_._269_._peg_._897

5. O4-succinyl-L-homoserine:hydrogen sulfide S-(3-amino-3-carboxypropyl)transferase, EC 2.5.1.-, 2.5.1.48
   H2S + O-Succinyl-L-homoserine => Succinate + Homocysteine  (cytosol)
   Genes: 1590_._269_._peg_._2083

6. S-Adenosyl-L-methionine:L-homocysteine S-methyltransferase, EC 2.1.1.10
   S-Adenosyl-L-methionine + Homocysteine => S-Adenosyl-homocysteine + L-Methionine + H+  (cytosol)
   Genes: 1590_._269_._peg_._66

7. S-Adenosyl-L-homocysteine hydrolase, EC 3.3.1.1
   H2O + S-Adenosyl-homocysteine <=> Homocysteine + Adenosine  (cytosol)
   Genes: 1590_._269_._peg_._3198 or 1590_._269_._peg_._2888

8. 5-Methyltetrahydropteroyltri-L-glutamate:L-homocysteine S-methyltransferase, EC 2.1.1.14
   Homocysteine + 5-Methyltetrahydropteroyltri-L-glutamate <=> L-Methionine + Tetrahydropteroyltri-L-glutamate  (cytosol)
   Genes: 1590_._269_._peg_._2714 or 1590_._269_._peg_._3107

9. ATP:L-methionine S-adenosyltransferase, EC 2.5.1.6
   H2O + ATP + L-Methionine => Phosphate + PPi + S-Adenosyl-L-methionine + H+  (cytosol)
   Genes: 1590_._269_._peg_._63

10. 2-keto-4-methylthiobutyrate transamination, EC 2.6.1.5, 2.6.1.57
   L-Glutamate + 4-methylthio 2-oxobutyrate <=> 2-Oxoglutarate + L-Methionine  (cytosol)
   Genes: 1590_._269_._peg_._820

11. 5-Methyltetrahydrofolate:L-homocysteine S-methyltransferase, EC 2.1.1.13
   Homocysteine + 5-Methyltetrahydrofolate => L-Methionine + Tetrahydrofolate  (cytosol)

12. O-acetyl-L-homoserine:hydrogen sulfide S-(3-amino-3-carboxypropyl)transferase, EC 2.5.1.49, 4.2.99.10
   H2S + O-Acetyl-L-homoserine => Acetate + Homocysteine  (cytosol)
   Genes: 1590_._269_._peg_._2083

13. O-Acetyl-L-homoserine succinate-lyase (adding cysteine), EC 2.5.1.48
   L-Cysteine + O-Acetyl-L-homoserine <=> Acetate + H+ + Cystathionine  (cytosol)
   Genes: 1590_._269_._peg_._2012

14. Acetyl-CoA:L-homoserine O-acetyltransferase, EC 2.3.1.31
   Acetyl-CoA + L-Homoserine => CoA + O-Acetyl-L-homoserine  (cytosol)
   Genes: 1590_._269_._peg_._673

15. O-acetyl-L-homoserine acetate-lyase (L-homocysteine forming)
   H2S2O3 + O-Acetyl-L-homoserine + trdrd => Acetate + H+ + Sulfite + Homocysteine + trdox  (cytosol)
   Genes: 1590_._269_._peg_._2083

16. 3-Mercaptolactate:NAD+ oxidoreductase, EC 1.1.1.27
   NAD + 3-Mercaptolactate <=> NADH + H+ + Mercaptopyruvate  (cytosol)
   Genes: 1590_._269_._peg_._108 or 1590_._269_._peg_._2228 or 1590_._269_._peg_._242 or 1590_._269_._peg_._665 or 1590_._269_._peg_._811

17. Succinyl-CoA:L-homoserine O-succinyltransferase, EC 2.3.1.46
   Succinyl-CoA + L-Homoserine => CoA + O-Succinyl-L-homoserine  (cytosol)
   Genes: 1590_._269_._peg_._2082

18. O-Succinyl-L-homoserine succinate-lyase (deaminating; 2-oxobutanoate-forming), EC 2.5.1.48, 4.3.1.-
   H2O + O-Succinyl-L-homoserine => NH3 + Succinate + H+ + 2-Oxobutyrate  (cytosol)
   Genes: 1590_._269_._peg_._2012

Genes: 1590_._269_._peg_._898, 1590_._269_._peg_._2379, 1590_._269_._peg_._66, 1590_._269_._peg_._2083, 1590_._269_._peg_._2714, 1590_._269_._peg_._3107, 1590_._269_._peg_._897, 1590_._269_._peg_._63, 1590_._269_._peg_._2012, 1590_._269_._peg_._673, 1590_._269_._peg_._108, 1590_._269_._peg_._2228, 1590_._269_._peg_._242, 1590_._269_._peg_._665, 1590_._269_._peg_._811, 1590_._269_._peg_._820, 1590_._269_._peg_._3198, 1590_._269_._peg_._2888, 1590_._269_._peg_._2082